160.25 (emmamglass/PATHGENN): Amino sugar and nucleotide sugar metabolism
Organism: Treponema pallidum
7 reactions and 6 genes.
The model file names no subsystems; reactions are grouped by the subsystem or pathway that their identifiers have in BiGG, VMH, KEGG or MetaCyc, so a group may be only a fragment of its pathway.
The model names genes by KEGG entries, such as nap:C3L23_08285. These are probably homologs, not this organism's own genes.

1. phosphoenolpyruvate:2,4-bis(acetylamino)-2,4,6-trideoxy-beta-L-altropyranose transferase (phosphate-hydrolysing, 2,7-acetylamino-transfering, 2-carboxy-2-oxoethyl-forming), EC 2.5.1.97
   Phosphoenolpyruvate + 2,4-Bis(acetamido)-2,4,6-trideoxy-beta-L-altropyranose + H2O -> 5,7-Bis(acetylamino)-3,5,7,9-tetradeoxy-L-glycero-alpha-L-manno-2-nonulopyranosonic acid + Phosphate  (cytosol)
   Genes: nap:C3L23_08285

2. Atp:D-Glucosamine 6-Phosphotransferase, EC 2.7.1.1, 2.7.1.8
   GLUM + ATP <-> D-Glucosamine phosphate + ADP + H+  (cytosol)
   Genes: tpa:TP_0505

3. Udp-N-Acetylglucosamine Hydro-Lyase (Inverting; Udp-2-Acetamido-2,6-Dideoxy-Beta-L-Arabino-Hexos-4-Ulose-Forming), EC 4.2.1.115
   UDP-N-acetylglucosamine -> UDP-2-acetamido-2,6-dideoxy-beta-L-arabino-4-hexulose + H2O  (cytosol)
   Genes: halp:DOS48_05285

4. UDP-N-acetylmuramate:NADP+ oxidoreductase, EC 1.1.1.158, 1.3.1.98
   UDP-MurNAc + NADP <-> UDP-N-acetylglucosamine enolpyruvate + NADPH + H+  (cytosol)
   Genes: tpa:TP_0090

5. UDP-N-acetylmuramate:NADP+ oxidoreductase, EC 1.1.1.158, 1.3.1.98
   UDP-MurNAc + NAD <-> NADH + H+ + UDP-N-acetylglucosamine enolpyruvate  (cytosol)
   Genes: tpa:TP_0090

6. Phosphoenolpyruvate:Udp-N-Acetyl-D-Glucosamine 1-Carboxyvinyl-Transferase, EC 2.5.1.7
   UDP-N-acetylglucosamine + Phosphoenolpyruvate -> UDP-N-acetylglucosamine enolpyruvate + Phosphate  (cytosol)
   Genes: tpu:TPADAL_0029

7. rxn07474, EC 2.6.1.87, 2.6.1.92
   UDP-L-Ara4O + L-Glutamate <-> UDP-L-Ara4N + 2-Oxoglutarate  (cytosol)
   Genes: sfc:Spiaf_2221